A KEGG organism pathway
Organism: Limosilactobacillus reuteri subsp. reuteri JCM 1112 (Prokaryotes > Bacteria > Bacilli > Limosilactobacillus)
Projected from a reference pathway through KEGG orthologs, so not all of it need apply to this organism.

[Genes]
  LAR_0187: endonuclease III [K10773; EC 3.2.2.-, 4.2.99.18]
  LAR_0392: uracil-DNA glycosylase [K03648; EC 3.2.2.27]
  LAR_1686: 3-methyladenine DNA glycosylase [K03652; EC 3.2.2.21]
  LAR_1180: formamidopyrimidine-DNA glycosylase [K10563; EC 3.2.2.23, 4.2.99.18]
  LAR_1230: 3-methyladenine-DNA glycosylase I [K01246; EC 3.2.2.20]
  LAR_1435: putative uracil-DNA glycosylase [K21929; EC 3.2.2.27]
  LAR_1037: exodeoxyribonuclease [K01142; EC 3.1.11.2]
  LAR_1243: exodeoxyribonuclease III [K01142; EC 3.1.11.2]
  LAR_1181: DNA-directed DNA polymerase I [K02335; EC 2.7.7.7]
  LAR_1355: NAD-dependent DNA ligase [K01972; EC 6.5.1.2]

This pathway is Base excision repair - Limosilactobacillus reuteri subsp. reuteri JCM 1112.
KEGG pathway lrf03410
Class: Genetic Information Processing > Replication and repair
